Model Exported from COBRA Toolbox (sybirg/S12_gem): pentose phosphate pathway (partial)
Organism: an organism or community that the file does not name
3 reactions and 3 genes.

reaction | equation | compartment | EC | gene rule | PMID
ribulose-phosphate 3-epimerase;ribulose phosphate 3-epimerase;pentose-5-phosphate 3-epimerase | D-ribulose 5-phosphate <-> D-xylulose 5-phosphate | unknownCompartment1 | - | RPPX_RS07190 | -
transketolase;D-fructose 6-phosphate:D-glyceraldehyde-3-phosphate glycolaldehydetransferase | D-erythrose 4-phosphate + D-xylulose 5-phosphate <-> beta-D-fructofuranose 6-phosphate + D-glyceraldehyde 3-phosphate | unknownCompartment1 | - | RPPX_RS09665 or RPPX_RS11695 | -
transketolase;sedoheptulose-7-phosphate:D-glyceraldehyde-3-phosphate glycoaldehyde transferase | Sedoheptulose7-phosphate + D-glyceraldehyde 3-phosphate <-> ribose-5-phosphate + D-xylulose 5-phosphate | unknownCompartment1 | - | RPPX_RS09665 or RPPX_RS11695 | -

Genes: RPPX_RS09665, RPPX_RS11695, RPPX_RS07190